No description (dengxiao01/model_contorl), a genome-scale metabolic model of Pyrococcus furiosus DSM 3638: subsystems with one or two reactions
The model file names no subsystems; reactions are grouped by the subsystem or pathway that their identifiers have in BiGG, VMH, KEGG or MetaCyc, so a group may be only a fragment of its pathway.

Glutamate metabolism;Nitrogen metabolism
1. mnxr100024, EC 6.3.1.2
   H(+) + L-glutamine + ADP + phosphate <=> ATP + NH4(+) + L-glutamate  (generic compartment 1)
   Genes: glnA;PF0450

Glutamate metabolism
1. mnxr100030, EC 1.4.1.13, 1.4.1.14, 1.4.7.1, 2.4.2.14, 3.5.1.2, 3.5.1.38, 4.3.3.6, 6.3.4.2, 6.3.5.2, 6.3.5.4, 6.3.5.5, 6.3.5.7
   L-glutamine + H2O <=> NH4(+) + L-glutamate  (generic compartment 1)
   Genes: hisH;PF1661 or pdxT;PF1528 or purQ;PF0198

Glutamate metabolism;Nitrogen metabolism;Arginine and proline metabolism
1. mnxr100086, EC 1.4.1.13, 1.4.1.3, 1.4.1.4
   H(+) + 2-oxoglutarate + NH4(+) + NADPH <=> NADP(+) + L-glutamate + H2O  (generic compartment 1)
   Genes: gdhA;gdh;PF1602
2. mnxr144972, EC 1.4.1.14, 1.4.1.2, 1.4.1.3, 1.4.1.4
   NADH + H(+) + 2-oxoglutarate + NH4(+) <=> L-glutamate + NAD(+) + H2O  (generic compartment 1)
   Genes: gdhA;gdh;PF1602

Lipid & Cell Wall Metabolism
1. mnxr100116, EC 2.5.1.41
   diphosphate + sn-3-O-(geranylgeranyl)glycerol 1-phosphate <=> sn-glycerol 1-phosphate + (2E,6E,10E)-geranylgeranyl diphosphate  (generic compartment 1)
   Genes: PF_RS05225
2. mnxr99843, EC 1.1.1.261
   NADH + H(+) + dihydroxyacetone phosphate <=> sn-glycerol 1-phosphate + NAD(+)  (generic compartment 1)
   Genes: egsA;PF1382

Glyoxylate cycle; TCA cycle; Dicarboxylate metabolism
1. mnxr100331, EC 1.1.1.26, 1.1.1.28, 1.1.1.29, 1.1.1.79, 1.1.1.8, 1.1.1.81, 1.1.99.14
   NADH + H(+) + glyoxylate <=> glycolate + NAD(+)  (generic compartment 1)
   Genes: gyaR;PF0319

Alternate Carbon Metabolism
1. mnxr100348, EC 2.7.1.30
   H(+) + ADP + sn-glycerol 3-phosphate <=> ATP + glycerol  (generic compartment 1)
   Genes: glpK;PF2004
2. mnxr102543, EC 3.1.3.18, 3.1.3.29, 5.4.2.4
   2-phosphoglycolate + H2O <=> glycolate + phosphate  (generic compartment 1)
   Genes: PF_RS07115

Hydrogen production
1. mnxr100481, EC 1.12.1.3, 1.12.1.5
   H2 + NADP(+) <=> H(+) + NADPH  (generic compartment 1)
   Genes: hydA;PF0894 or hydD;PF0893 or shyA;PF1332 or shyD;PF1331

Threonine and Lysine Metabolism
1. mnxr100737, EC 2.7.1.39
   O-phospho-L-homoserine + H(+) + ADP <=> L-homoserine + ATP  (generic compartment 1)
   Genes: thrB;PF1054

Biosynthesis of steroids
1. mnxr100796, EC 5.3.3.2
   dimethylallyl diphosphate <=> isopentenyl diphosphate  (generic compartment 1)
   Genes: fni;PF0856

Energy Metabolism
1. mnxr101899, EC 1.12.1.2, 1.12.1.5
   NADH + H(+) <=> H2 + NAD(+)  (generic compartment 1)
   Genes: shyA;PF1332 or shyD;PF1331
2. mnxr150845, EC 1.8.1.18
   sulfur + NADPH <=> hydrogen sulfide + NADP(+)  (generic compartment 1)
   Genes: nsr;PF1186

Glycolysis/Gluconeogenesis/Entner-Doudoroff pathway
1. mnxr102547, EC 5.4.2.1, 5.4.2.11, 5.4.2.12
   (2R)-2-phosphoglycerate <=> (2R)-3-phosphoglycerate  (generic compartment 1)
   Genes: apgM;PF1959

Phenylalanine, tyrosine and tryptophan biosynthesis
1. mnxr103156, EC 5.3.1.24
   1-(2-carboxyphenylamino)-1-deoxy-D-ribulose 5-phosphate <=> N-(5-phospho-beta-D-ribosyl)anthranilate  (generic compartment 1)
   Genes: trpF;PF1707
2. mnxr103226, EC 2.5.1.19
   3-phosphoshikimate + phosphoenolpyruvate <=> 5-O-(1-carboxyvinyl)-3-phosphoshikimate + phosphate  (generic compartment 1)
   Genes: aroA;PF1699

Glycine, serine and threonine metabolism
1. mnxr103402, EC 1.1.1.103, 1.1.1.387
   NADH + (2S)-2-amino-3-oxobutanoate + H(+) <=> L-threonine + NAD(+)  (generic compartment 1)
   Genes: tdh;PF0991
2. mnxr146414, EC 4.2.1.20
   (1S,2R)-1-C-(indol-3-yl)glycerol 3-phosphate + L-serine <=> D-glyceraldehyde 3-phosphate + L-tryptophan + H2O  (generic compartment 1)
   Genes: trpA;PF1705 or trpB1;PF1706 or trpB2;PF1592

Central Metabolism
1. mnxr107651, EC 2.7.2.-, 2.7.2.16
   H(+) + ADP + (2R)-2,3-bisphosphoglycerate <=> (2R)-2-phosphoglycerate + ATP  (generic compartment 1)
   Genes: pgk2;PF0078

long-chain polyamine biosynthesis
1. mnxr108064, EC 2.5.1.23
   S-methyl-5'-thioadenosine + H(+) + norspermidine <=> S-adenosyl 3-(methylsulfanyl)propylamine + propane-1,3-diamine  (generic compartment 1)
   Genes: speE;PF0127

Cofactor biosynthesis: Thiamine (B1)
1. mnxr108194, EC 4.1.99.17
   (S)-S-adenosyl-L-methionine + 5-amino-1-(5-phospho-beta-D-ribosyl)imidazole <=> 5'-deoxyadenosine + 4-amino-2-methyl-5-(phosphooxymethyl)pyrimidine + 3 H(+) + formate + CO + L-methionine  (generic compartment 1)
   Genes: thiC;PF1531

S-methyl-5'-thioadenosine degradation III
1. mnxr113074, EC 3.5.4.31
   S-methyl-5'-thioadenosine + H(+) + H2O <=> S-methyl-5'-thioinosine + NH4(+)  (generic compartment 1)
   Genes: mtaD;PF1538

Inositol phosphate metabolism
1. mnxr113084, EC 2.7.8.34
   CMP + H(+) + bis(1L-myo-inositol) 3,1'-phosphate 1-phosphate <=> 1D-myo-inositol 3-phosphate + CDP-1L-myo-inositol  (generic compartment 1)
   Genes: PF_RS05320
2. mnxr113083, EC 2.7.7.74
   CTP + 1D-myo-inositol 3-phosphate + H(+) <=> diphosphate + CDP-1L-myo-inositol  (generic compartment 1)
   Genes: PF_RS05320

spermidine biosynthesis III
1. mnxr113694, EC 2.5.1.-, 2.5.1.104
   S-methyl-5'-thioadenosine + N(1)-aminopropylagmatine + H(+) <=> S-adenosyl 3-(methylsulfanyl)propylamine + agmatine  (generic compartment 1)
   Genes: speE;PF0127

6-hydroxymethyl-dihydropterin diphosphate biosynthesis II (Methanocaldococcus)
1. mnxr113703, EC 3.5.4.39
   GTP + H2O <=> diphosphate + H(+) + 7,8-dihydroneopterin 2',3'-cyclic phosphate + formate  (generic compartment 1)
   Genes: mptA;PF1832

Thiamine metabolism
1. mnxr114031, EC 2.5.1.3
   4-amino-2-methyl-5-(diphosphooxymethyl)pyrimidine + 2 H(+) + 2-(2-carboxy-4-methylthiazol-5-yl)ethyl phosphate <=> diphosphate + CO2 + thiamine phosphate  (generic compartment 1)
   Genes: thiE;PF1334

superpathway of branched chain amino acid biosynthesis
1. mnxr114398, EC 3.5.99.10, 4.3.1.19
   2-iminobutanoate + H2O <=> 2-oxobutanoate + NH4(+)  (generic compartment 1)
   Genes: yjgF;PF0668

L-methionine biosynthesis I
1. mnxr114399, EC 3.5.99.10, 4.3.1.17
   pyruvate + NH4(+) <=> 2-iminopropanoate + H2O  (generic compartment 1)
   Genes: yjgF;PF0668

thiamine diphosphate biosynthesis I (E. coli)
1. mnxr114610, EC 2.5.1.3
   4-amino-2-methyl-5-(diphosphooxymethyl)pyrimidine + 2 H(+) + 2-[(2R,5Z)-2-carboxy-4-methylthiazol-5(2H)-ylidene]ethyl phosphate <=> diphosphate + CO2 + thiamine phosphate  (generic compartment 1)
   Genes: thiE;PF1334

guanylyl molybdenum cofactor biosynthesis
1. mnxr114873, EC 2.7.7.77
   GTP + Mo-molybdopterin + H(+) <=> Mo-molybdopterin guanine dinucleotide + diphosphate  (generic compartment 1)
   Genes: mobA;PF0618

Pyruvate metabolism/TCA Reactions
1. mnxr116110, EC 4.1.1.31
   oxaloacetate + phosphate <=> hydrogencarbonate + phosphoenolpyruvate  (generic compartment 1)
   Genes: ppcA;PF1975

chitin degradation I (archaea)
1. mnxr117623, EC 2.7.1.147
   alpha-D-glucosamine 6-phosphate + AMP <=> beta-D-glucosamine + ADP  (generic compartment 1)
   Genes: glkA;PF0312

molybdenum cofactor biosynthesis
1. mnxr121181, EC 4.6.1.17
   (8S)-3',8-cyclo-7,8-dihydroguanosine 5'-triphosphate <=> cyclic pyranopterin phosphate + diphosphate  (generic compartment 1)
   Genes: moaC;PF1854

Fructose and mannose metabolism
1. mnxr149336, EC 3.1.3.70
   (2R)-2-O-(alpha-D-mannosyl)-glycerate + phosphate <=> 2-O-(alpha-D-mannosyl)-3-phospho-D-glycerate + H2O  (generic compartment 1)
   Genes: mngB;PF0590
2. mnxr132735, EC 2.4.1.217
   GDP + H(+) + 2-O-(alpha-D-mannosyl)-3-phospho-D-glycerate <=> GDP-alpha-D-mannose + (2R)-3-phosphoglycerate  (generic compartment 1)
   Genes: mngA;PF0591

Glutathione metabolism
1. mnxr138674, EC 3.5.2.9
   H(+) + ADP + L-glutamate + phosphate <=> ATP + 5-oxo-L-proline + 2 H2O  (generic compartment 1)
   Genes: pxpA;PF1272

Cell Envelope Biosynthesis
1. mnxr144996, EC 2.6.1.16
   alpha-D-glucosamine 6-phosphate + L-glutamate <=> beta-D-fructose 6-phosphate + L-glutamine  (generic compartment 1)
   Genes: glmS;PF0157
2. mnxr188639, EC 5.4.2.10
   alpha-D-glucosamine 6-phosphate <=> alpha-D-glucosamine 1-phosphate  (generic compartment 1)
   Genes: glmM;PF0861

Folate Metabolism
1. mnxr145237, EC 2.7.6.3
   H(+) + (7,8-dihydropterin-6-yl)methyl diphosphate + AMP <=> ATP + 6-hydroxymethyl-7,8-dihydropterin  (generic compartment 1)
   Genes: mptE;PF0930

Oxidative Phosphorylation
1. mnxr145285, EC 3.1.3.1, 3.1.3.2, 3.6.1.1, 3.6.2.1
   diphosphate + H2O <=> H(+) + 2 phosphate  (generic compartment 1)
   Genes: ppa;PF0257

Sterol Biosynthesis
1. mnxr145601, EC 2.7.1.36
   (R)-mevalonate + ATP <=> H(+) + ADP + (R)-5-phosphomevalonate  (generic compartment 1)
   Genes: mvk;PF1637

Calvin-Benson-Bassham cycle
1. mnxr146354, EC 5.3.1.6, 5.3.1.9
   D-ribulose 5-phosphate <=> aldehydo-D-ribose 5-phosphate  (generic compartment 1)
   Genes: rpiA;PF1258

superpathway of adenosylcobalamin salvage from cobinamide I
1. mnxr151023, EC 2.7.8.26
   adenosylcob(III)inamide-GDP + alpha-ribazole 5'-phosphate <=> GMP + H(+) + adenosylcob(III)alamin 5'-phosphate  (generic compartment 1)
   Genes: cobS;PF0299

pyridoxal 5'-phosphate biosynthesis II
1. mnxr151980, EC 4.3.3.6
   pyridoxal 5'-phosphate + H(+) + L-glutamate + phosphate + 3 H2O <=> L-glutamine + aldehydo-D-ribose 5-phosphate + D-glyceraldehyde 3-phosphate  (generic compartment 1)
   Genes: pdxS;PF1529 or pdxT;PF1528

Biomass and maintenance functions
1. mnxr153054, EC 2.3.1.193, 2.7.1.1, 2.7.1.2, 2.7.11.24, 3.1.3.1, 3.1.3.2, 3.1.3.29, 3.4.21.53, 3.6.1.-, 3.6.1.15, 3.6.1.3, 3.6.1.5, 3.6.1.8, 3.6.2.1, 3.6.3.1, 3.6.3.10, 3.6.3.11, 3.6.3.12, 3.6.3.14, 3.6.3.15, 3.6.3.16, 3.6.3.17, 3.6.3.18, 3.6.3.19, 3.6.3.2, 3.6.3.20, 3.6.3.21, 3.6.3.22, 3.6.3.23, 3.6.3.24, 3.6.3.25, 3.6.3.26, 3.6.3.27, 3.6.3.28, 3.6.3.29, 3.6.3.3, 3.6.3.30, 3.6.3.31, 3.6.3.32, 3.6.3.33, 3.6.3.34, 3.6.3.35, 3.6.3.36, 3.6.3.37, 3.6.3.38, 3.6.3.39, 3.6.3.4, 3.6.3.40, 3.6.3.41, 3.6.3.42, 3.6.3.43, 3.6.3.44, 3.6.3.46, 3.6.3.47, 3.6.3.48, 3.6.3.49, 3.6.3.5, 3.6.3.50, 3.6.3.51, 3.6.3.52, 3.6.3.53, 3.6.3.54, 3.6.3.55, 3.6.3.6, 3.6.3.7, 3.6.3.8, 3.6.3.9, 3.6.4.1, 3.6.4.10, 3.6.4.11, 3.6.4.12, 3.6.4.13, 3.6.4.2, 3.6.4.3, 3.6.4.4, 3.6.4.5, 3.6.4.6, 3.6.4.7, 3.6.4.8, 3.6.4.9, 5.6.1.1, 5.6.1.7, 5.6.1.8, 7.1.2.1, 7.1.2.2, 7.6.2.1, 7.6.2.2
   H(+) + ADP + phosphate <=> ATP + H2O  (generic compartment 1)
   Genes: hel308;hjm;PF0677 or herA;PF1165 or rgy;PF0495

Methane metabolism
1. mnxr153519, EC 4.1.2.13, 4.1.2.40
   beta-D-fructose 1,6-bisphosphate <=> D-glyceraldehyde 3-phosphate + dihydroxyacetone phosphate  (generic compartment 1)
   Genes: fba;PF1956

6-hydroxymethyl-dihydropterin diphosphate biosynthesis V (Pyrococcus)
1. mnxr169601, EC 4.1.2.59
   7,8-dihydroneopterin 3'-phosphate <=> glycolaldehyde phosphate + 6-hydroxymethyl-7,8-dihydropterin  (generic compartment 1)
   Genes: PF_RS06395

thiazole component of thiamine diphosphate biosynthesis IV
1. mnxr170559, EC 2.4.2.59
   hydrogen sulfide + glycine + NAD(+) <=> H(+) + nicotinamide + ADP-5-ethyl-4-methylthiazole-2-carboxylate + 3 H2O  (generic compartment 1)
   Genes: thi4;PF1530

Pantothenate and CoA biosynthesis
1. mnxr173045, EC 1.1.1.383, 1.1.1.86
   (2S)-2-acetolactate + H(+) + NADPH <=> NADP(+) + (2R)-2,3-dihydroxy-3-methylbutanoate  (generic compartment 1)
   Genes: ilvC;PF0936

Methionine Metabolism
1. mnxr188373, EC 2.5.1.6
   (S)-S-adenosyl-L-methionine + diphosphate + phosphate <=> ATP + L-methionine + H2O  (generic compartment 1)
   Genes: mat;PF1866
2. mnxr190611, EC 3.3.1.1
   S-adenosyl-L-homocysteine + H2O <=> adenosine + L-homocysteine  (generic compartment 1)
   Genes: ahcY;PF0343

Purine metabolism (De novo)
1. mnxr188698, EC 6.3.4.13
   N(1)-(5-phospho-beta-D-ribosyl)glycinamide + H(+) + ADP + phosphate <=> 5-phospho-beta-D-ribosylamine + glycine + ATP  (generic compartment 1)
   Genes: purD;PF0422

Pyrimidine metabolism
1. mnxr188918, EC 1.5.1.3, 2.1.1.148, 2.1.1.45
   (6R)-5,10-methylene-5,6,7,8-tetrahydrofolate + H(+) + dUMP + NADPH <=> (6S)-5,6,7,8-tetrahydrofolate + dTMP + NADP(+)  (generic compartment 1)
   Genes: thyX;thy1;PF0540

Methionine metabolism;Urea cycle and metabolism of amino groups
1. mnxr190686, EC 2.5.1.16
   S-methyl-5'-thioadenosine + spermidine + H(+) <=> S-adenosyl 3-(methylsulfanyl)propylamine + putrescine  (generic compartment 1)
   Genes: speE;PF0127

Cofactor and Prosthetic Group Biosynthesis, Pantothenate and CoA Biosynthesis
1. mnxr190696, EC 2.7.7.3
   3'-dephospho-CoA + diphosphate <=> H(+) + (R)-4'-phosphopantetheine + ATP  (generic compartment 1)
   Genes: coaD;PF1084

Citric Acid Cycle
1. mnxr190844, EC 2.3.3.1, 2.3.3.14, 2.3.3.16, 2.3.3.3, 4.1.3.7
   acetyl-CoA + oxaloacetate + H2O <=> citrate + H(+) + CoA  (generic compartment 1)
   Genes: gltA;PF0203

Glyoxylate and dicarboxylate metabolism
1. mnxr191183, EC 4.1.1.-, 4.1.1.39
   D-ribulose 1,5-bisphosphate + O2 <=> 2 H(+) + 2-phosphoglycolate + (2R)-3-phosphoglycerate  (generic compartment 1)
   Genes: rbcL;PF1156

Carbon fixation in photosynthetic organisms
1. mnxr191185, EC 4.1.1.39
   D-ribulose 1,5-bisphosphate + CO2 + H2O <=> 2 H(+) + 2 (2R)-3-phosphoglycerate  (generic compartment 1)
   Genes: rbcL;PF1156

Riboflavin metabolism
1. mnxr192247, EC 2.7.1.161
   CDP + FMN + H(+) <=> CTP + riboflavin  (generic compartment 1)
   Genes: ribK;PF0988
2. mnxr192639, EC 2.7.7.2
   FMN + H(+) + ATP <=> FAD + diphosphate  (generic compartment 1)
   Genes: ribL;PF1116

Galactose metabolism
1. mnxr192436, EC 2.7.1.6
   alpha-D-galactose 1-phosphate + H(+) + ADP <=> alpha-D-galactose + ATP  (generic compartment 1)
   Genes: galK;PF0445

Alanine and Aspartate Metabolism
1. mnxr192440, EC 3.4.19.5, 3.5.1.1, 3.5.1.26, 3.5.1.38, 3.5.5.4
   L-asparagine + H2O <=> L-aspartate + NH4(+)  (generic compartment 1)
   Genes: PF_RS00725 or PF_RS10350

Propanoate metabolism
1. mnxr95217, EC 3.5.99.7, 4.1.99.4
   1-aminocyclopropane-1-carboxylate + H2O <=> 2-oxobutanoate + NH4(+)  (generic compartment 1)
   Genes: PF_RS00055

Nicotinate and nicotinamide metabolism
1. mnxr95841, EC 2.7.7.1, 2.7.7.18
   diphosphate + NAD(+) <=> H(+) + beta-nicotinamide D-ribonucleotide + ATP  (generic compartment 1)
   Genes: PF_RS02355

Nucleotide Metabolism
1. mnxr97424, EC 1.3.1.14, 1.3.3.2
   NADH + H(+) + orotate <=> (S)-dihydroorotate + NAD(+)  (generic compartment 1)
   Genes: pyrD;PF1539

Nucleotides
1. mnxr97809, EC 3.6.1.-, 3.6.1.19, 3.6.1.23, 3.6.1.55, 3.6.1.8, 3.6.1.9
   diphosphate + H(+) + dTMP <=> dTTP + H2O  (generic compartment 1)
   Genes: PF_RS01100